Lipopolysaccharide biosynthesis in Alistipes sp. An31A & Marseille-P5061 & UBA1813 (metagenomic species pangenome msp_0537)
Subsystem of Gut microbiome atlas model msp_0537, a genome-scale metabolic model of Alistipes sp. An31A & Marseille-P5061 & UBA1813 (metagenomic species pangenome msp_0537). It holds 12 reactions.
The model file names no subsystems; reactions are grouped by the subsystem or pathway that their identifiers have in BiGG, VMH, KEGG or MetaCyc, so a group may be only a fragment of its pathway.

- H2O + Phosphoenolpyruvate + D-Arabinose5-phosphate => Phosphate + H+ + 3-Deoxy-D-manno-octulosonate8-phosphate in the cytosol. 2-Dehydro-3-deoxy-D-octonate-8-phosphate (EC 2.5.1.55, 4.1.2.16), no gene assigned.
- H2O + 3-Deoxy-D-manno-octulosonate8-phosphate => Phosphate + H+ + KDO in the cytosol. 3-Deoxy-D-manno-octulosonate-8-phosphate 8-phosphohydrolase (EC 3.1.3.45), no gene assigned.
- CTP + KDO => PPi + CMP-KDO in the cytosol. CTP:3-deoxy-D-manno-octulosonate cytidylyltransferase (EC 2.7.7.38), no gene assigned.
- CMP-KDO + Lipid IV(A) <=> CMP + KDO-lipid IV(A) in the cytosol. 3-deoxy-D-manno-octulosonic acid transferase (EC 2.-.-.-), no gene assigned.
- CMP-KDO + KDO-lipid IV(A) <=> CMP + kdo2-lipid iva in the cytosol. 3-deoxy-D-manno-octulosonic acid transferase (EC 2.-.-.-), no gene assigned.
- kdo2-lipid iva + Dodecanoyl-ACP => Lauroyl-KDO2-lipid IV(A) + ACP in the cytosol. Endotoxin Synthesis (lauroyl transferase) (EC 2.3.1.-), no gene assigned.
- UDP-N-acetylglucosamine + HMA => UDP-3-O-(beta-hydroxymyristoyl)-N-acetylglucosamine + ACP in the cytosol. (R)-3-Hydroxytetradecanoly-[acyl-carrier-protein]:UDP-N-acetyl- (EC 2.3.1.129), no gene assigned.
- H2O + UDP-3-O-(beta-hydroxymyristoyl)-N-acetylglucosamine => Acetate + UDP-3-O-(beta-hydroxymyristoyl)-D-glucosamine in the cytosol. UDP-3-O-acetylglucosamine deacetylase (EC 3.5.1.-), no gene assigned.
- UDP-3-O-(beta-hydroxymyristoyl)-D-glucosamine + HMA => H+ + UDP-2,3-bis(3-hydroxytetradecanoyl)glucosamine + ACP in the cytosol. UDP-3-O-(3-hydroxymyristoyl)glucosamine acyltransferase (EC 2.3.1.-), no gene assigned.
- H2O + UDP-2,3-bis(3-hydroxytetradecanoyl)glucosamine => UMP + Lipid X in the cytosol. UDP-2,3-bis(3-hydroxytetradecanoyl)glucosamine diphosphatase (EC 3.6.1.-), no gene assigned.
- UDP-2,3-bis(3-hydroxytetradecanoyl)glucosamine + Lipid X <=> UDP + Lipid A disaccharide in the cytosol. UDP-2,3-bis(3-hydroxytetradecanoyl)-beta-D-glucosamine:2,3-bis-(3- (EC 2.4.1.182), no gene assigned.
- ATP + Lipid A disaccharide => ADP + Lipid IV(A) in the cytosol. ATP:2,3,2',3'-tetrakis(3-hydroxytetradecanoyl)-D-glucosaminyl-beta- (EC 2.7.1.130), no gene assigned.